Purine and Pyrimidine Biosynthesis in Model Exported from COBRA Toolbox
Subsystem of Lreu_ra_te (Lactobacillus_reuteri_MM41A_GEM), a genome-scale metabolic model of Model Exported from COBRA Toolbox. It holds 22 reactions and 23 genes.
The model file names no subsystems; reactions are grouped by the subsystem or pathway that their identifiers have in BiGG, VMH, KEGG or MetaCyc, so a group may be only a fragment of its pathway.

1. phosphoribosylaminoimidazolecarboxamide formyltransferase (AICART), EC 2.1.2.3
   5-Amino-1-(5-Phospho-D-ribosyl)imidazole-4-carboxamide + 10-Formyltetrahydrofolate <=> 5-Formamido-1-(5-phospho-D-ribosyl)imidazole-4-carboxamide + 5,6,7,8-Tetrahydrofolate  (cytosol)
   Genes: MBLCLPDI_00150
   Note: Included by getModelFromHomology

2. IMP cyclohydrolase (IMPC), EC 2.1.2.3, 3.5.4.10
   H2O + IMP <=> 5-Formamido-1-(5-phospho-D-ribosyl)imidazole-4-carboxamide  (cytosol)
   Genes: MBLCLPDI_00150
   Note: Included by getModelFromHomology

3. aspartate carbamoyltransferase (ASPCT), EC 2.1.3.2
   L-Aspartate + Carbamoyl phosphate => H+ + phosphate + N-Carbamoyl-L-aspartate  (cytosol)
   Genes: MBLCLPDI_00129
   Note: Included by getModelFromHomology

4. dihydroorotase (DHORTS), EC 3.5.2.3
   H2O + (S)-Dihydroorotate <=> H+ + N-Carbamoyl-L-aspartate  (cytosol)
   Genes: MBLCLPDI_00130
   Note: Included by getModelFromHomology

5. CTP synthase glutamine (CTPS2), EC 6.3.4.2
   H2O + ATP(4-) + L-Glutamine + UTP => 2 H+ + L-Glutamate + ADP + phosphate + CTP  (cytosol)
   Genes: MBLCLPDI_00248
   Note: Included by getModelFromHomology

6. orotidine 5 phosphate decarboxylase (OMPDC), EC 4.1.1.23
   H+ + Orotidine 5'-phosphate => CO2 + UMP  (cytosol)
   Genes: MBLCLPDI_00132
   Note: Included by getModelFromHomology

7. orotate phosphoribosyltransferase (ORPT), EC 2.4.2.10
   Diphosphate + Orotidine 5'-phosphate <=> 5-Phospho-alpha-D-ribose 1-diphosphate + Orotate  (cytosol)
   Genes: MBLCLPDI_00133
   Note: Included by getModelFromHomology

8. glutamine phosphoribosyldiphosphate amidotransferase (GLUPRT), EC 2.4.2.14
   H2O + L-Glutamine + 5-Phospho-alpha-D-ribose 1-diphosphate => L-Glutamate + Diphosphate + 5-Phospho-beta-D-ribosylamine  (cytosol)
   Genes: MBLCLPDI_00147
   Note: Included by getModelFromHomology

9. phosphoribosylaminoimidazole synthetase (PRAIS), EC 6.3.3.1
   ATP(4-) + 2-(Formamido)-N1-(5-phospho-D-ribosyl)acetamidine => H+ + ADP + phosphate + 5-amino-1-(5-phospho-D-ribosyl)imidazole  (cytosol)
   Genes: MBLCLPDI_00148
   Note: Included by getModelFromHomology

10. yUMP synthetase (YUMPS)
   alpha-D-Ribose 5-phosphate + Uracil <=> H2O + Pseudouridine 5'-phosphate  (cytosol)
   Genes: MBLCLPDI_01016 or MBLCLPDI_01985 or MBLCLPDI_01604 or MBLCLPDI_00845 or MBLCLPDI_01678 or MBLCLPDI_00786 or MBLCLPDI_00650 or MBLCLPDI_01678
   Note: Included by getModelFromHomology

11. Adenylsuccinate lyase (ADSL1r), EC 4.3.2.2
   N6-(1,2-Dicarboxyethyl)-AMP => AMP + Fumarate  (cytosol)
   Genes: MBLCLPDI_00142
   Note: Included by getModelFromHomology

12. Phosphoribosylglycinamide synthase (PRAGSr), EC 6.3.4.13
   ATP + Glycine + 5-Phospho-beta-D-ribosylamine => ADP + N1-(5-Phospho-D-ribosyl)glycinamide + H+ + Phosphate  (cytosol)
   Genes: MBLCLPDI_00151
   Note: Included by getModelFromHomology

13. Phosphoribosylaminoimidazolesuccinocarboxamide synthase (PRASCSi), EC 6.3.2.6
   5-amino-1-(5-phospho-D-ribosyl)imidazole-4-carboxylate + L-Aspartate + ATP <=> (S)-2-[5-Amino-1-(5-phospho-D-ribosyl)imidazole-4-carboxamido]succinate + ADP + H+ + Phosphate  (cytosol)
   Genes: MBLCLPDI_00143
   Note: Included by getModelFromHomology

14. Adenylosuccinate lyase (ADSL2r), EC 4.3.2.2
   (S)-2-[5-Amino-1-(5-phospho-D-ribosyl)imidazole-4-carboxamido]succinate => 5-Amino-1-(5-Phospho-D-ribosyl)imidazole-4-carboxamide + Fumarate  (cytosol)
   Genes: MBLCLPDI_00142
   Note: Included by getModelFromHomology

15. YUMP synthetase (YUMPS_copy1)
   Alpha-D-Ribose 5-phosphate + Uracil => H2O + Pseudouridine 5 phosphate  (cytosol)
   Genes: MBLCLPDI_01604 or MBLCLPDI_00786 or MBLCLPDI_01016 or MBLCLPDI_00845
   Note: Included by getModelFromHomology

16. YUMP synthetase (YUMPS_copy2)
   Alpha-D-Ribose 5-phosphate + Uracil <=> H2O + Pseudouridine 5 phosphate  (cytosol)
   Genes: MBLCLPDI_01604 or MBLCLPDI_00786 or MBLCLPDI_01016 or MBLCLPDI_00845
   Note: Included by getModelFromHomology

17. GMP synthase (GMPS), EC 6.3.5.2
   ATP + Ammonium + Xanthosine 5'-phosphate => AMP + GMP + 2 H+ + Diphosphate  (cytosol)
   Genes: MBLCLPDI_01772
   Note: Included by getModelFromHomology

18. adenylosuccinate synthetase (ADSS), EC 6.3.4.4
   L-Aspartate + GTP + IMP => 2 H+ + phosphate + N6-(1,2-Dicarboxyethyl)-AMP + GDP  (cytosol)
   Genes: MBLCLPDI_00074
   Note: Included by getModelFromHomology

19. guanylate kinase GMPdATP (GK2), EC 2.7.4.8
   dATP + GMP <=> GDP + dADP  (cytosol)
   Genes: MBLCLPDI_01308
   Note: Included by getModelFromHomology

20. GMP reductase (GMPR), EC 1.7.1.7
   2 H+ + NADPH + GMP => Ammonium + IMP + NADP+  (cytosol)
   Genes: MBLCLPDI_00073
   Note: Included by getModelFromHomology

21. IMP dehydrogenase (IMPD), EC 1.1.1.205
   NAD+ + H2O + IMP => H+ + NADH + Xanthosine 5'-phosphate  (cytosol)
   Genes: MBLCLPDI_00122
   Note: Included by getModelFromHomology

22. GMP synthase glutamine hydrolysing (GMPS2), EC 6.3.5.2
   H2O + ATP(4-) + L-Glutamine + Xanthosine 5'-phosphate => 2 H+ + L-Glutamate + AMP + Diphosphate + GMP  (cytosol)
   Genes: MBLCLPDI_01772
   Note: Included by getModelFromHomology

Genes: MBLCLPDI_00074, MBLCLPDI_00150, MBLCLPDI_00129, MBLCLPDI_00248, MBLCLPDI_00130, MBLCLPDI_01308, MBLCLPDI_00147, MBLCLPDI_00073, MBLCLPDI_01772, MBLCLPDI_00122, MBLCLPDI_00132, MBLCLPDI_00133, MBLCLPDI_00148, MBLCLPDI_01016, MBLCLPDI_01985, MBLCLPDI_01604, MBLCLPDI_00845, MBLCLPDI_01678, MBLCLPDI_00786, MBLCLPDI_00650, MBLCLPDI_00142, MBLCLPDI_00151, MBLCLPDI_00143